Pentose and glucuronate interconversions in Shigella dysenteriae M131649
Subsystem of Shigella dysenteriae M131649 (ModelSEED/ProjectNotebooks), a genome-scale metabolic model of Shigella dysenteriae M131649. It holds 14 reactions and 19 genes.
The model file names no subsystems; reactions are grouped by the subsystem or pathway that their identifiers have in BiGG, VMH, KEGG or MetaCyc, so a group may be only a fragment of its pathway.

reaction | equation | compartment | EC | gene rule | PMID
3-dehydro-L-gulonate-6-phosphate carboxy-lyase | H+ + 3-keto-L-gulonate-6-phosphate => L-Xylulose 5-phosphate + CO2 | cytosol | 4.1.1.85 | peg_3863 | -
L-ribulose-5-phosphate 3-epimerase | L-ribulose-5-phosphate <=> L-Xylulose 5-phosphate | cytosol | 5.-.-.-, 5.1.3.1, 5.1.3.22 | peg_3864 or peg_3865 | -
D-Altronate:NAD+ 3-oxidoreductase | D-Altronate + NAD <=> H+ + NADH + D-Tagaturonate | cytosol | 1.1.1.58 | peg_5375 or peg_5377 | -
D-Galacturonate ketol-isomerase | D-Galacturonate <=> D-Tagaturonate | cytosol | 5.3.1.12 | peg_4367 or peg_4368 or peg_271 or peg_272 | -
D-Glucuronate ketol-isomerase | Glucuronate <=> D-Fructuronate | cytosol | 5.3.1.12 | peg_4367 or peg_4368 or peg_271 or peg_272 | -
D-Mannonate:NAD+ 5-oxidoreductase | D-Mannonate + NAD <=> H+ + D-Fructuronate + NADH | cytosol | 1.1.1.57 | peg_4528 | -
L-Arabinose ketol-isomerase | L-Arabinose <=> L-Ribulose | cytosol | 5.3.1.4 | peg_1775 | -
ATP:L-ribulose 5-phosphotransferase | ATP + L-Ribulose <=> L-ribulose-5-phosphate + ADP | cytosol | 2.7.1.16 | peg_1776 | -
L-ribulose-5-phosphate 4-epimerase | L-ribulose-5-phosphate <=> D-Xylulose5-phosphate | cytosol | 5.1.3.4 | peg_1774 or peg_3867 | -
UTP:alpha-D-glucose-1-phosphate uridylyltransferase | UTP + Glucose-1-phosphate <=> PPi + UDP-glucose | cytosol | 2.7.7.9 | peg_1619 or peg_3045 | -
UDPglucose:NAD+ oxidoreductase | H2O + UDP-glucose + 2 NAD <=> 3 H+ + UDPglucuronate + 2 NADH | cytosol | 1.1.1.22 | peg_3058 | -
D-Altronate hydro-lyase | D-Altronate => H2O + 2-keto-3-deoxygluconate | cytosol | 4.2.1.7 | peg_273 | -
ATP:D-ribulose 5-phosphotransferase | ATP + D-Ribulose <=> D-Ribulose5-phosphate + ADP | cytosol | 2.7.1.16, 2.7.1.47 | peg_1776 | -
ATP:L-rhamnulose 1-phosphotransferase | ATP + L-Lyxulose <=> L-Xylulose 1-phosphate + ADP | cytosol | 2.7.1.5 | peg_3988 | -